NAD metabolism in Enterococcus faecalis T1
Subsystem of AGORA2 Enterococcus faecalis T1, a genome-scale metabolic model of Enterococcus faecalis T1, version 2.01. It holds 14 reactions and 17 genes.

- ATP + NAD+ => ADP + H+ + NADP+ in the cytosol. NAD Kinase (EC 2.7.1.23), encoded by EFAG_RS12650.
- dTTP + NAD+ => dTDP + H+ + NADP+ in the cytosol. NAD kinase (dTTP) (EC 2.7.1.23), encoded by EFAG_RS12650.
- ATP + H+ + NMN => NAD+ + Diphosphate in the cytosol. nicotinamide-nucleotide adenylyltransferase (EC 2.7.7.1, 2.7.7.18), encoded by EFAG_RS11950.
- ADP + H+ + NMN => ATP + N-Ribosylnicotinamide in the cytosol. NMN phosphatase (EC 3.1.3.2), encoded by EFAG_RS18020.
- phosphate + N-Ribosylnicotinamide <=> H+ + Nicotinamide + alpha-D-Ribose 1-phosphate in the cytosol. Purine-Nucleoside Phosphorylase (EC 2.4.2.-, 2.4.2.1), encoded by (EFAG_RS11465 or EFAG_RS11460) or EFAG_RS11460 or (WP_002356181.1 or WP_002356180.1).
- H2O + Nicotinamide => Nicotinate + Ammonium in the cytosol. nicotinamidase (EC 3.5.1.19), encoded by EFAG_RS06045.
- H+ + Nicotinate + 5-Phospho-alpha-D-ribose 1-diphosphate => Nicotinate D-ribonucleotide + Diphosphate in the cytosol. NAPRTase (EC 2.4.2.11), encoded by EFAG_RS12845 or WP_002356538.1.
- ATP + H+ + Nicotinate D-ribonucleotide => Deamino-NAD+ + Diphosphate in the cytosol. Nicotinate-Nucleotide Adenylyltransferase (EC 2.7.7.1, 2.7.7.18), encoded by 565636.4.1237.peg.
- ATP + Deamino-NAD+ + Ammonium => AMP + H+ + NAD+ + Diphosphate in the cytosol. NAD synthase (nh3) (EC 6.3.1.5, 6.3.5.1), encoded by 565636.4.2469.peg.
- ATP + Deamino-NAD+ + L-glutamine + H2O => AMP + L-glutamate + H+ + NAD+ + Diphosphate in the cytosol. NAD Synthase (Glutamine-Hydrolysing) (EC 6.3.5.1), encoded by WP_002357271.1.
- 5,6-Dimethylbenzimidazole + Nicotinate D-ribonucleotide => N1-(5-Phospho-alpha-D-ribosyl)-5,6-dimethylbenzimidazole + H+ + Nicotinate in the cytosol. Nicotinate-nucleotide dimethylbenzimidazole phosphoribosyltransferase (EC 2.4.2.21), no gene assigned.
- H+ + Nicotinate + alpha-D-Ribose 1-phosphate <=> Nicotinate D-ribonucleoside + phosphate in the cytosol. nucleotide phosphatase (EC 2.4.2.1), encoded by (EFAG_RS11465 or EFAG_RS11460) or (WP_002356181.1 or WP_002356180.1).
- H2O + Nicotinate D-ribonucleotide => Nicotinate D-ribonucleoside + phosphate in the cytosol. Nicotinate D-Ribonucleotide Phosphohydrolase (EC 3.1.3.-, 3.1.3.5), encoded by EFAG_RS11040 or WP_002392521.1.
- Hydrogen peroxide + H+ + NADH => 2 H2O + NAD+ in the cytosol. NADH peroxidase, encoded by (EFAG_RS15160 or WP_002357926.1) or (EFAG_RS15160 or WP_002357926.1).